Reactions with no subsystem in Saccharomyces cerevisiae S288C (part 73 of 121)
Subsystem of modelSCE_PHO (edkerk/pcSecYeastSpecies), a genome-scale metabolic model of Saccharomyces cerevisiae S288C. It holds 21266 reactions and 874 genes.

16110. r_YKL211C_subunit_degradation
   629 H2O + 629 ATP + YKL211C_subunit => 629 H+ + 629 phosphate + 33 L-glutamate + 9 L-methionine + 32 L-alanine + 14 L-glutamine + 629 ADP + 23 L-aspartate + 32 L-glycine + 18 L-arginine + 23 L-asparagine + 39 L-serine + 9 L-cysteine + 15 L-histidine + 33 L-isoleucine + 24 L-proline + 23 L-threonine + 3 L-tryptophan + 16 L-tyrosine + 47 L-leucine + 34 L-lysine + 17 L-phenylalanine + 41 L-valine  (cytoplasm)

16111. YKL212W_Post_translation_PSTA_sec_RAC_complex
   YKL212W_peptide => YKL212W_translocate_1  (cytoplasm)

16112. YKL212W_Post_translation_PSTA_sec_Ssa1_Ydj1_Snl1_complex
   H2O + ATP + YKL212W_translocate_1 => H+ + phosphate + ADP + YKL212W_translocate_2  (cytoplasm)

16113. YKL212W_Post_translation_PSTA_sec_SEC61SEC63C_complex
   YKL212W_translocate_2 => YKL212W_translocate_3  (cytoplasm)

16114. YKL215C folding into c
   YKL215C_peptide => YKL215C_folding  (cytoplasm)

16115. YKL215C Misfolding
   YKL215C_folding => YKL215C_misfolding  (cytoplasm)

16116. YKL215C Misfolding
   YKL215C_misfolding => YKL215C_subunit  (cytoplasm)

16117. r_YKL215C_subunit_degradation
   1671 H2O + 1671 ATP + YKL215C_subunit => 1671 H+ + 1671 phosphate + 74 L-glutamate + 19 L-methionine + 79 L-alanine + 36 L-glutamine + 1671 ADP + 78 L-aspartate + 125 L-glycine + 58 L-arginine + 58 L-asparagine + 105 L-serine + 14 L-cysteine + 28 L-histidine + 111 L-isoleucine + 53 L-proline + 79 L-threonine + 8 L-tryptophan + 35 L-tyrosine + 108 L-leucine + 84 L-lysine + 58 L-phenylalanine + 77 L-valine  (cytoplasm)

16118. YKL216W folding into c
   YKL216W_peptide => YKL216W_folding  (cytoplasm)

16119. YKL216W Misfolding
   YKL216W_folding => YKL216W_misfolding  (cytoplasm)

16120. YKL216W Misfolding
   YKL216W_misfolding => YKL216W_subunit  (cytoplasm)

16121. r_YKL216W_subunit_degradation
   408 H2O + 408 ATP + YKL216W_subunit => 408 H+ + 408 phosphate + 24 L-glutamate + 9 L-methionine + 20 L-alanine + 7 L-glutamine + 408 ADP + 13 L-aspartate + 26 L-glycine + 9 L-arginine + 22 L-asparagine + 19 L-serine + 3 L-cysteine + 3 L-histidine + 23 L-isoleucine + 17 L-proline + 17 L-threonine + 12 L-tyrosine + 29 L-leucine + 25 L-lysine + 20 L-phenylalanine + 17 L-valine  (cytoplasm)

16122. YKL217W_Post_translation_PSTA_sec_RAC_complex
   YKL217W_peptide => YKL217W_translocate_1  (cytoplasm)

16123. YKL217W_Post_translation_PSTA_sec_Ssa1_Ydj1_Snl1_complex
   H2O + ATP + YKL217W_translocate_1 => H+ + phosphate + ADP + YKL217W_translocate_2  (cytoplasm)

16124. YKL217W_Post_translation_PSTA_sec_SEC61SEC63C_complex
   YKL217W_translocate_2 => YKL217W_translocate_3  (cytoplasm)

16125. YKL218C folding into c
   YKL218C_peptide => YKL218C_folding  (cytoplasm)

16126. YKL218C Misfolding
   YKL218C_folding => YKL218C_misfolding  (cytoplasm)

16127. YKL218C Misfolding
   YKL218C_misfolding => YKL218C_subunit  (cytoplasm)

16128. r_YKL218C_subunit_degradation
   423 H2O + 423 ATP + YKL218C_subunit => 423 H+ + 423 phosphate + 20 L-glutamate + 8 L-methionine + 35 L-alanine + 12 L-glutamine + 423 ADP + 16 L-aspartate + 34 L-glycine + 15 L-arginine + 12 L-asparagine + 19 L-serine + 3 L-cysteine + 7 L-histidine + 22 L-isoleucine + 14 L-proline + 15 L-threonine + 9 L-tyrosine + 30 L-leucine + 20 L-lysine + 12 L-phenylalanine + 24 L-valine  (cytoplasm)

16129. YKL220C signal peptide recognition
   YKL220C_peptide => YKL220C_translocate_1  (cytoplasm)

16130. YKL220C signal peptide recognition
   YKL220C_translocate_1 => YKL220C_translocate_2  (cytoplasm)

16131. Biding of YKL220C-SRPC-SRC to the translocator SEC61C SRCPC and SRC dissociation
   2 H2O + 2 GTP + YKL220C_translocate_2 => H+ + 2 phosphate + 2 GDP + YKL220C_translocate_3  (cytoplasm)

16132. Biding of YKL220C-SRPC-SRC to the translocator SEC61C alternative SRCPC and SRC dissociation
   2 H2O + 2 GTP + YKL220C_translocate_2 => H+ + 2 phosphate + 2 GDP + YKL220C_translocate_3  (cytoplasm)

16133. YKL220C_ERNG_NG_OSTC_complex ER N-glycosylation
   5 Glucose(3)Mannose(9)GlucoseNAc(2)-PP-dolichol + YKL220C => 5 dolichyl phosphate + YKL220C_G3M9  (endoplasmic reticulum)

16134. YKL220C_ERNG_FLI_NG_Cwh41p_complex ER Glycan trimming I
   5 H2O + YKL220C_G3M9 => 5 D-glucose + YKL220C_G2M9  (endoplasmic reticulum)

16135. YKL220C_ERNG_FLII_NG_Rot2p_complex ER Glycan trimming II
   5 H2O + YKL220C_G2M9 => 5 D-glucose + YKL220C_G1M9  (endoplasmic reticulum)

16136. YKL220C_ERNG_FLIII_NG_Rot2p_complex ER Glycan trimming III
   5 H2O + YKL220C_G1M9 => 5 D-glucose + YKL220C_M9  (endoplasmic reticulum)

16137. YKL220C_ERNG_FLIV_NG_Mns1p_complex ER demanosylation I
   5 H2O + YKL220C_M9 => 5 D-mannose + YKL220C_M8  (endoplasmic reticulum)

16138. YKL220C_M8_COPII_TransM_ERGL1B_sec_Sec12p_Sar1p_Sec23p_Sec24p_Bet1p_Bos1p_complex Pre budding complex forming for soluble proteins
   H2O + GTP + YKL220C_M8 => H+ + phosphate + GDP + YKL220C_M8_COP_coated  (endoplasmic reticulum)

16139. YKL220C M9 ERAD misfold sec Kar2p complex
   18 H2O + 18 ATP + YKL220C_M9 => 18 H+ + 18 phosphate + 18 ADP + YKL220C_M9_misf  (endoplasmic reticulum)

16140. YKL220C M9 ERAD2B
   YKL220C_M9_misf => YKL220C_M9_misf_G1  (endoplasmic reticulum)

16141. YKL220C_M9_ER demanosylation_s_ERAD3A_sec_Mns1p_complex
   5 H2O + YKL220C_M9_misf_G1 => 5 D-mannose + YKL220C_M9_misf_G2  (endoplasmic reticulum)

16142. YKL220C_M9_ERNG_FL_NG_Htm1p_Pdi1P complex ER demanosylation
   5 H2O + YKL220C_M9_misf_G2 => 5 D-mannose + YKL220C_M9_misf_G3  (endoplasmic reticulum)

16143. YKL220C M9 GPImisfoldII
   YKL220C_M9_misf_G3 => YKL220C_M9_misf_G4  (endoplasmic reticulum)

16144. YKL220C_M9_Survaliancecplx formation of misfoled protein_Yos9p_Hrd3p_Hrd1p_Usa1p_Der1p
   YKL220C_M9_misf_G4 => YKL220C_M9_misf_G5  (endoplasmic reticulum)

16145. YKL220C M9 cycle accumulation
   YKL220C_M9_misf => YKL220C_M9_misf2  (endoplasmic reticulum)

16146. YKL220C M9 cycle accumulation sec acc kar2p complex
   180 H2O + 180 ATP + YKL220C_M9_misf2 => 180 H+ + 180 phosphate + 180 ADP + YKL220C_M9_misfolding_acc  (endoplasmic reticulum)

16147. YKR031C_Post_translation_PSTA_sec_RAC_complex
   YKR031C_peptide => YKR031C_translocate_1  (cytoplasm)

16148. YKR031C_Post_translation_PSTA_sec_Ssa1_Ydj1_Snl1_complex
   H2O + ATP + YKR031C_translocate_1 => H+ + phosphate + ADP + YKR031C_translocate_2  (cytoplasm)

16149. YKR031C_Post_translation_PSTA_sec_SEC61SEC63C_complex
   YKR031C_translocate_2 => YKR031C_translocate_3  (cytoplasm)

16150. YKR039W_Post_translation_PSTA_sec_RAC_complex
   YKR039W_peptide => YKR039W_translocate_1  (cytoplasm)

16151. YKR039W_Post_translation_PSTA_sec_Ssa1_Ydj1_Snl1_complex
   H2O + ATP + YKR039W_translocate_1 => H+ + phosphate + ADP + YKR039W_translocate_2  (cytoplasm)

16152. YKR039W_Post_translation_PSTA_sec_SEC61SEC63C_complex
   YKR039W_translocate_2 => YKR039W_translocate_3  (cytoplasm)

16153. YKR053C_Post_translation_PSTA_sec_RAC_complex
   YKR053C_peptide => YKR053C_translocate_1  (cytoplasm)

16154. YKR053C_Post_translation_PSTA_sec_Ssa1_Ydj1_Snl1_complex
   H2O + ATP + YKR053C_translocate_1 => H+ + phosphate + ADP + YKR053C_translocate_2  (cytoplasm)

16155. YKR053C_Post_translation_PSTA_sec_SEC61SEC63C_complex
   YKR053C_translocate_2 => YKR053C_translocate_3  (cytoplasm)

16156. YKR053C_ERNG_NG_OSTC_complex ER N-glycosylation
   Glucose(3)Mannose(9)GlucoseNAc(2)-PP-dolichol + YKR053C => dolichyl phosphate + YKR053C_G3M9  (endoplasmic reticulum)

16157. YKR053C_ERNG_FLI_NG_Cwh41p_complex ER Glycan trimming I
   H2O + YKR053C_G3M9 => D-glucose + YKR053C_G2M9  (endoplasmic reticulum)

16158. YKR053C_ERNG_FLII_NG_Rot2p_complex ER Glycan trimming II
   H2O + YKR053C_G2M9 => D-glucose + YKR053C_G1M9  (endoplasmic reticulum)

16159. YKR053C_ERNG_FLIII_NG_Rot2p_complex ER Glycan trimming III
   H2O + YKR053C_G1M9 => D-glucose + YKR053C_M9  (endoplasmic reticulum)

16160. YKR053C_ERNG_FLIV_NG_Mns1p_complex ER demanosylation I
   H2O + YKR053C_M9 => D-mannose + YKR053C_M8  (endoplasmic reticulum)

16161. YKR053C_M8_COPII_TransM_ERGL1B_sec_Sec12p_Sar1p_Sec23p_Sec24p_Bet1p_Bos1p_complex Pre budding complex forming for soluble proteins
   H2O + GTP + YKR053C_M8 => H+ + phosphate + GDP + YKR053C_M8_COP_coated  (endoplasmic reticulum)

16162. YKR053C M9 ERAD misfold sec Kar2p complex
   10 H2O + 10 ATP + YKR053C_M9 => 10 H+ + 10 phosphate + 10 ADP + YKR053C_M9_misf  (endoplasmic reticulum)

16163. YKR053C M9 ERAD2B
   YKR053C_M9_misf => YKR053C_M9_misf_G1  (endoplasmic reticulum)

16164. YKR053C_M9_ER demanosylation_s_ERAD3A_sec_Mns1p_complex
   H2O + YKR053C_M9_misf_G1 => D-mannose + YKR053C_M9_misf_G2  (endoplasmic reticulum)

16165. YKR053C_M9_ERNG_FL_NG_Htm1p_Pdi1P complex ER demanosylation
   H2O + YKR053C_M9_misf_G2 => D-mannose + YKR053C_M9_misf_G3  (endoplasmic reticulum)

16166. YKR053C M9 GPImisfoldII
   YKR053C_M9_misf_G3 => YKR053C_M9_misf_G4  (endoplasmic reticulum)

16167. YKR053C M9 sec Cue1p Ubc6p Ubc7p Hrd1p Hrd3p Der1p complex
   YKR053C_M9_misf_G4 => YKR053C_M9_misf_G5  (endoplasmic reticulum)

16168. YKR053C M9 ERADM2 sec Cue1p Ubc6p Ubc7p Doa10p complex
   YKR053C_M9_misf_G4 => YKR053C_M9_misf_G5  (endoplasmic reticulum)

16169. YKR053C M9 cycle accumulation
   YKR053C_M9_misf => YKR053C_M9_misf2  (endoplasmic reticulum)

16170. YKR053C M9 cycle accumulation sec acc kar2p complex
   100 H2O + 100 ATP + YKR053C_M9_misf2 => 100 H+ + 100 phosphate + 100 ADP + YKR053C_M9_misfolding_acc  (endoplasmic reticulum)

16171. YKR058W signal peptide recognition
   YKR058W_peptide => YKR058W_translocate_1  (cytoplasm)

16172. YKR058W signal peptide recognition
   YKR058W_translocate_1 => YKR058W_translocate_2  (cytoplasm)

16173. Biding of YKR058W-SRPC-SRC to the translocator SEC61C SRCPC and SRC dissociation
   2 H2O + 2 GTP + YKR058W_translocate_2 => H+ + 2 phosphate + 2 GDP + YKR058W_translocate_3  (cytoplasm)

16174. Biding of YKR058W-SRPC-SRC to the translocator SEC61C alternative SRCPC and SRC dissociation
   2 H2O + 2 GTP + YKR058W_translocate_2 => H+ + 2 phosphate + 2 GDP + YKR058W_translocate_3  (cytoplasm)

16175. YKR061W signal peptide recognition
   YKR061W_peptide => YKR061W_translocate_1  (cytoplasm)

16176. YKR061W signal peptide recognition
   YKR061W_translocate_1 => YKR061W_translocate_2  (cytoplasm)

16177. Biding of YKR061W-SRPC-SRC to the translocator SEC61C SRCPC and SRC dissociation
   2 H2O + 2 GTP + YKR061W_translocate_2 => H+ + 2 phosphate + 2 GDP + YKR061W_translocate_3  (cytoplasm)

16178. Biding of YKR061W-SRPC-SRC to the translocator SEC61C alternative SRCPC and SRC dissociation
   2 H2O + 2 GTP + YKR061W_translocate_2 => H+ + 2 phosphate + 2 GDP + YKR061W_translocate_3  (cytoplasm)

16179. YKR061W_ERNG_NG_OSTC_complex ER N-glycosylation
   4 Glucose(3)Mannose(9)GlucoseNAc(2)-PP-dolichol + YKR061W => 4 dolichyl phosphate + YKR061W_G3M9  (endoplasmic reticulum)

16180. YKR061W_ERNG_FLI_NG_Cwh41p_complex ER Glycan trimming I
   4 H2O + YKR061W_G3M9 => 4 D-glucose + YKR061W_G2M9  (endoplasmic reticulum)

16181. YKR061W_ERNG_FLII_NG_Rot2p_complex ER Glycan trimming II
   4 H2O + YKR061W_G2M9 => 4 D-glucose + YKR061W_G1M9  (endoplasmic reticulum)

16182. YKR061W_ERNG_FLIII_NG_Rot2p_complex ER Glycan trimming III
   4 H2O + YKR061W_G1M9 => 4 D-glucose + YKR061W_M9  (endoplasmic reticulum)

16183. YKR061W_ERNG_FLIV_NG_Mns1p_complex ER demanosylation I
   4 H2O + YKR061W_M9 => 4 D-mannose + YKR061W_M8  (endoplasmic reticulum)

16184. YKR061W_M8_COPII_TransM_ERGL1B_sec_Sec12p_Sar1p_Sec23p_Sec24p_Bet1p_Bos1p_complex Pre budding complex forming for soluble proteins
   H2O + GTP + YKR061W_M8 => H+ + phosphate + GDP + YKR061W_M8_COP_coated  (endoplasmic reticulum)

16185. YKR061W M9 ERAD misfold sec Kar2p complex
   11 H2O + 11 ATP + YKR061W_M9 => 11 H+ + 11 phosphate + 11 ADP + YKR061W_M9_misf  (endoplasmic reticulum)

16186. YKR061W M9 ERAD2B
   YKR061W_M9_misf => YKR061W_M9_misf_G1  (endoplasmic reticulum)

16187. YKR061W_M9_ER demanosylation_s_ERAD3A_sec_Mns1p_complex
   4 H2O + YKR061W_M9_misf_G1 => 4 D-mannose + YKR061W_M9_misf_G2  (endoplasmic reticulum)

16188. YKR061W_M9_ERNG_FL_NG_Htm1p_Pdi1P complex ER demanosylation
   4 H2O + YKR061W_M9_misf_G2 => 4 D-mannose + YKR061W_M9_misf_G3  (endoplasmic reticulum)

16189. YKR061W M9 GPImisfoldII
   YKR061W_M9_misf_G3 => YKR061W_M9_misf_G4  (endoplasmic reticulum)

16190. YKR061W_M9_Survaliancecplx formation of misfoled protein_Yos9p_Hrd3p_Hrd1p_Usa1p_Der1p
   YKR061W_M9_misf_G4 => YKR061W_M9_misf_G5  (endoplasmic reticulum)

16191. YKR061W M9 cycle accumulation
   YKR061W_M9_misf => YKR061W_M9_misf2  (endoplasmic reticulum)

16192. YKR061W M9 cycle accumulation sec acc kar2p complex
   110 H2O + 110 ATP + YKR061W_M9_misf2 => 110 H+ + 110 phosphate + 110 ADP + YKR061W_M9_misfolding_acc  (endoplasmic reticulum)

16193. YKR067W folding into c
   YKR067W_peptide => YKR067W_folding  (cytoplasm)

16194. YKR067W Misfolding
   YKR067W_folding => YKR067W_misfolding  (cytoplasm)

16195. YKR067W Misfolding
   YKR067W_misfolding => YKR067W_subunit  (cytoplasm)

16196. r_YKR067W_subunit_degradation
   965 H2O + 965 ATP + YKR067W_subunit => 965 H+ + 965 phosphate + 37 L-glutamate + 11 L-methionine + 47 L-alanine + 19 L-glutamine + 965 ADP + 36 L-aspartate + 34 L-glycine + 41 L-arginine + 32 L-asparagine + 68 L-serine + 8 L-cysteine + 16 L-histidine + 57 L-isoleucine + 41 L-proline + 39 L-threonine + 4 L-tryptophan + 27 L-tyrosine + 72 L-leucine + 61 L-lysine + 39 L-phenylalanine + 55 L-valine  (cytoplasm)

16197. YKR069W folding into c
   YKR069W_peptide => YKR069W_folding  (cytoplasm)

16198. YKR069W Misfolding
   YKR069W_folding => YKR069W_misfolding  (cytoplasm)

16199. YKR069W Misfolding
   YKR069W_misfolding => YKR069W_subunit  (cytoplasm)

16200. r_YKR069W_subunit_degradation
   770 H2O + 770 ATP + YKR069W_subunit => 770 H+ + 770 phosphate + 44 L-glutamate + 10 L-methionine + 25 L-alanine + 22 L-glutamine + 770 ADP + 32 L-aspartate + 44 L-glycine + 29 L-arginine + 23 L-asparagine + 39 L-serine + 7 L-cysteine + 10 L-histidine + 45 L-isoleucine + 34 L-proline + 35 L-threonine + 6 L-tryptophan + 10 L-tyrosine + 62 L-leucine + 42 L-lysine + 27 L-phenylalanine + 48 L-valine  (cytoplasm)

16201. YKR076W folding into c
   YKR076W_peptide => YKR076W_folding  (cytoplasm)

16202. YKR076W Misfolding
   YKR076W_folding => YKR076W_misfolding  (cytoplasm)

16203. YKR076W Misfolding
   YKR076W_misfolding => YKR076W_subunit  (cytoplasm)

16204. r_YKR076W_subunit_degradation
   481 H2O + 481 ATP + YKR076W_subunit => 481 H+ + 481 phosphate + 23 L-glutamate + 4 L-methionine + 19 L-alanine + 12 L-glutamine + 481 ADP + 29 L-aspartate + 17 L-glycine + 20 L-arginine + 15 L-asparagine + 27 L-serine + 3 L-cysteine + 14 L-histidine + 23 L-isoleucine + 14 L-proline + 23 L-threonine + 10 L-tryptophan + 20 L-tyrosine + 27 L-leucine + 28 L-lysine + 20 L-phenylalanine + 23 L-valine  (cytoplasm)

16205. YKR080W folding into c
   YKR080W_peptide => YKR080W_folding  (cytoplasm)

16206. YKR080W Misfolding
   YKR080W_folding => YKR080W_misfolding  (cytoplasm)

16207. YKR080W Misfolding
   YKR080W_misfolding => YKR080W_subunit  (cytoplasm)

16208. r_YKR080W_subunit_degradation
   416 H2O + 416 ATP + YKR080W_subunit => 416 H+ + 416 phosphate + 24 L-glutamate + 8 L-methionine + 18 L-alanine + 9 L-glutamine + 416 ADP + 17 L-aspartate + 18 L-glycine + 12 L-arginine + 26 L-asparagine + 16 L-serine + 6 L-cysteine + 5 L-histidine + 19 L-isoleucine + 11 L-proline + 15 L-threonine + L-tryptophan + 16 L-tyrosine + 33 L-leucine + 28 L-lysine + 11 L-phenylalanine + 28 L-valine  (cytoplasm)

16209. YKR089C folding into c
   YKR089C_peptide => YKR089C_folding  (cytoplasm)

16210. YKR089C Misfolding
   YKR089C_folding => YKR089C_misfolding  (cytoplasm)

16211. YKR089C Misfolding
   YKR089C_misfolding => YKR089C_subunit  (cytoplasm)

16212. r_YKR089C_subunit_degradation
   1183 H2O + 1183 ATP + YKR089C_subunit => 1183 H+ + 1183 phosphate + 57 L-glutamate + 23 L-methionine + 38 L-alanine + 30 L-glutamine + 1183 ADP + 53 L-aspartate + 46 L-glycine + 51 L-arginine + 57 L-asparagine + 103 L-serine + 9 L-cysteine + 23 L-histidine + 62 L-isoleucine + 41 L-proline + 56 L-threonine + 8 L-tryptophan + 22 L-tyrosine + 96 L-leucine + 62 L-lysine + 37 L-phenylalanine + 37 L-valine  (cytoplasm)

16213. YKR093W_Post_translation_PSTA_sec_RAC_complex
   YKR093W_peptide => YKR093W_translocate_1  (cytoplasm)

16214. YKR093W_Post_translation_PSTA_sec_Ssa1_Ydj1_Snl1_complex
   H2O + ATP + YKR093W_translocate_1 => H+ + phosphate + ADP + YKR093W_translocate_2  (cytoplasm)

16215. YKR093W_Post_translation_PSTA_sec_SEC61SEC63C_complex
   YKR093W_translocate_2 => YKR093W_translocate_3  (cytoplasm)

16216. YKR097W folding into c
   YKR097W_peptide => YKR097W_folding  (cytoplasm)

16217. YKR097W Misfolding
   YKR097W_folding => YKR097W_misfolding  (cytoplasm)

16218. YKR097W Misfolding
   YKR097W_misfolding => YKR097W_subunit  (cytoplasm)

16219. r_YKR097W_subunit_degradation
   713 H2O + 713 ATP + YKR097W_subunit => 713 H+ + 713 phosphate + 36 L-glutamate + 15 L-methionine + 43 L-alanine + 15 L-glutamine + 713 ADP + 27 L-aspartate + 36 L-glycine + 21 L-arginine + 27 L-asparagine + 42 L-serine + 10 L-cysteine + 16 L-histidine + 36 L-isoleucine + 31 L-proline + 39 L-threonine + 8 L-tryptophan + 22 L-tyrosine + 40 L-leucine + 32 L-lysine + 21 L-phenylalanine + 33 L-valine  (cytoplasm)

16220. YLL015W_Post_translation_PSTA_sec_RAC_complex
   YLL015W_peptide => YLL015W_translocate_1  (cytoplasm)

16221. YLL015W_Post_translation_PSTA_sec_Ssa1_Ydj1_Snl1_complex
   H2O + ATP + YLL015W_translocate_1 => H+ + phosphate + ADP + YLL015W_translocate_2  (cytoplasm)

16222. YLL015W_Post_translation_PSTA_sec_SEC61SEC63C_complex
   YLL015W_translocate_2 => YLL015W_translocate_3  (cytoplasm)

16223. YLL015W_ERNG_NG_OSTC_complex ER N-glycosylation
   Glucose(3)Mannose(9)GlucoseNAc(2)-PP-dolichol + YLL015W => dolichyl phosphate + YLL015W_G3M9  (endoplasmic reticulum)

16224. YLL015W_ERNG_FLI_NG_Cwh41p_complex ER Glycan trimming I
   H2O + YLL015W_G3M9 => D-glucose + YLL015W_G2M9  (endoplasmic reticulum)

16225. YLL015W_ERNG_FLII_NG_Rot2p_complex ER Glycan trimming II
   H2O + YLL015W_G2M9 => D-glucose + YLL015W_G1M9  (endoplasmic reticulum)

16226. YLL015W_ERNG_FLIII_NG_Rot2p_complex ER Glycan trimming III
   H2O + YLL015W_G1M9 => D-glucose + YLL015W_M9  (endoplasmic reticulum)

16227. YLL015W_ERNG_FLIV_NG_Mns1p_complex ER demanosylation I
   H2O + YLL015W_M9 => D-mannose + YLL015W_M8  (endoplasmic reticulum)

16228. YLL015W_M8_COPII_TransM_ERGL1B_sec_Sec12p_Sar1p_Sec23p_Sec24p_Bet1p_Bos1p_complex Pre budding complex forming for soluble proteins
   H2O + GTP + YLL015W_M8 => H+ + phosphate + GDP + YLL015W_M8_COP_coated  (endoplasmic reticulum)

16229. YLL015W M9 ERAD misfold sec Kar2p complex
   39 H2O + 39 ATP + YLL015W_M9 => 39 H+ + 39 phosphate + 39 ADP + YLL015W_M9_misf  (endoplasmic reticulum)

16230. YLL015W M9 ERAD2B
   YLL015W_M9_misf => YLL015W_M9_misf_G1  (endoplasmic reticulum)

16231. YLL015W_M9_ER demanosylation_s_ERAD3A_sec_Mns1p_complex
   H2O + YLL015W_M9_misf_G1 => D-mannose + YLL015W_M9_misf_G2  (endoplasmic reticulum)

16232. YLL015W_M9_ERNG_FL_NG_Htm1p_Pdi1P complex ER demanosylation
   H2O + YLL015W_M9_misf_G2 => D-mannose + YLL015W_M9_misf_G3  (endoplasmic reticulum)

16233. YLL015W M9 GPImisfoldII
   YLL015W_M9_misf_G3 => YLL015W_M9_misf_G4  (endoplasmic reticulum)

16234. YLL015W_M9_Survaliancecplx formation of misfoled protein_Yos9p_Hrd3p_Hrd1p_Usa1p_Der1p
   YLL015W_M9_misf_G4 => YLL015W_M9_misf_G5  (endoplasmic reticulum)

16235. YLL015W M9 cycle accumulation
   YLL015W_M9_misf => YLL015W_M9_misf2  (endoplasmic reticulum)

16236. YLL015W M9 cycle accumulation sec acc kar2p complex
   390 H2O + 390 ATP + YLL015W_M9_misf2 => 390 H+ + 390 phosphate + 390 ADP + YLL015W_M9_misfolding_acc  (endoplasmic reticulum)

16237. YLL018C folding into c
   YLL018C_peptide => YLL018C_folding  (cytoplasm)

16238. YLL018C Misfolding
   YLL018C_folding => YLL018C_misfolding  (cytoplasm)

16239. YLL018C Misfolding
   YLL018C_misfolding => YLL018C_subunit  (cytoplasm)

16240. r_YLL018C_subunit_degradation
   724 H2O + 724 ATP + YLL018C_subunit => 724 H+ + 724 phosphate + 57 L-glutamate + 12 L-methionine + 43 L-alanine + 23 L-glutamine + 724 ADP + 33 L-aspartate + 32 L-glycine + 36 L-arginine + 16 L-asparagine + 28 L-serine + 3 L-cysteine + 12 L-histidine + 28 L-isoleucine + 26 L-proline + 25 L-threonine + L-tryptophan + 18 L-tyrosine + 56 L-leucine + 48 L-lysine + 28 L-phenylalanine + 33 L-valine  (cytoplasm)

16241. YLL018C_A folding into c
   YLL018C_A_peptide => YLL018C_A_folding  (cytoplasm)

16242. YLL018C_A Misfolding
   YLL018C_A_folding => YLL018C_A_misfolding  (cytoplasm)

16243. YLL018C_A Misfolding
   YLL018C_A_misfolding => YLL018C_A_subunit  (cytoplasm)

16244. r_YLL018C_A_subunit_degradation
   127 H2O + 127 ATP + YLL018C_A_subunit => 127 H+ + 127 phosphate + 6 L-glutamate + 7 L-methionine + 5 L-alanine + 4 L-glutamine + 127 ADP + 9 L-aspartate + 7 L-glycine + 5 L-arginine + 7 L-asparagine + 6 L-serine + 4 L-cysteine + 3 L-histidine + L-isoleucine + 7 L-proline + 4 L-threonine + L-tryptophan + 4 L-tyrosine + 11 L-leucine + 6 L-lysine + L-phenylalanine + L-valine  (cytoplasm)

16245. YLL028W_Post_translation_PSTA_sec_RAC_complex
   YLL028W_peptide => YLL028W_translocate_1  (cytoplasm)

16246. YLL028W_Post_translation_PSTA_sec_Ssa1_Ydj1_Snl1_complex
   H2O + ATP + YLL028W_translocate_1 => H+ + phosphate + ADP + YLL028W_translocate_2  (cytoplasm)

16247. YLL028W_Post_translation_PSTA_sec_SEC61SEC63C_complex
   YLL028W_translocate_2 => YLL028W_translocate_3  (cytoplasm)

16248. YLL031C_Post_translation_PSTB_sec_Sgt2_Get4_Get5_complex
   YLL031C_peptide => YLL031C_translocate_1  (cytoplasm)

16249. YLL031C_Post_translation_PSTB_sec_Get3_complex
   H2O + ATP + YLL031C_translocate_1 => H+ + phosphate + ADP + YLL031C_translocate_2  (cytoplasm)

16250. YLL043W_Post_translation_PSTA_sec_RAC_complex
   YLL043W_peptide => YLL043W_translocate_1  (cytoplasm)

16251. YLL043W_Post_translation_PSTA_sec_Ssa1_Ydj1_Snl1_complex
   H2O + ATP + YLL043W_translocate_1 => H+ + phosphate + ADP + YLL043W_translocate_2  (cytoplasm)

16252. YLL043W_Post_translation_PSTA_sec_SEC61SEC63C_complex
   YLL043W_translocate_2 => YLL043W_translocate_3  (cytoplasm)

16253. YLL048C_Post_translation_PSTA_sec_RAC_complex
   YLL048C_peptide => YLL048C_translocate_1  (cytoplasm)

16254. YLL048C_Post_translation_PSTA_sec_Ssa1_Ydj1_Snl1_complex
   H2O + ATP + YLL048C_translocate_1 => H+ + phosphate + ADP + YLL048C_translocate_2  (cytoplasm)

16255. YLL048C_Post_translation_PSTA_sec_SEC61SEC63C_complex
   YLL048C_translocate_2 => YLL048C_translocate_3  (cytoplasm)

16256. YLL048C_ERNG_NG_OSTC_complex ER N-glycosylation
   2 Glucose(3)Mannose(9)GlucoseNAc(2)-PP-dolichol + YLL048C => 2 dolichyl phosphate + YLL048C_G3M9  (endoplasmic reticulum)

16257. YLL048C_ERNG_FLI_NG_Cwh41p_complex ER Glycan trimming I
   2 H2O + YLL048C_G3M9 => 2 D-glucose + YLL048C_G2M9  (endoplasmic reticulum)

16258. YLL048C_ERNG_FLII_NG_Rot2p_complex ER Glycan trimming II
   2 H2O + YLL048C_G2M9 => 2 D-glucose + YLL048C_G1M9  (endoplasmic reticulum)

16259. YLL048C_ERNG_FLIII_NG_Rot2p_complex ER Glycan trimming III
   2 H2O + YLL048C_G1M9 => 2 D-glucose + YLL048C_M9  (endoplasmic reticulum)

16260. YLL048C_ERNG_FLIV_NG_Mns1p_complex ER demanosylation I
   2 H2O + YLL048C_M9 => 2 D-mannose + YLL048C_M8  (endoplasmic reticulum)

16261. YLL048C_M8_COPII_TransM_ERGL1B_sec_Sec12p_Sar1p_Sec23p_Sec24p_Bet1p_Bos1p_complex Pre budding complex forming for soluble proteins
   H2O + GTP + YLL048C_M8 => H+ + phosphate + GDP + YLL048C_M8_COP_coated  (endoplasmic reticulum)

16262. YLL048C M9 ERAD misfold sec Kar2p complex
   42 H2O + 42 ATP + YLL048C_M9 => 42 H+ + 42 phosphate + 42 ADP + YLL048C_M9_misf  (endoplasmic reticulum)

16263. YLL048C M9 ERAD2B
   YLL048C_M9_misf => YLL048C_M9_misf_G1  (endoplasmic reticulum)

16264. YLL048C_M9_ER demanosylation_s_ERAD3A_sec_Mns1p_complex
   2 H2O + YLL048C_M9_misf_G1 => 2 D-mannose + YLL048C_M9_misf_G2  (endoplasmic reticulum)

16265. YLL048C_M9_ERNG_FL_NG_Htm1p_Pdi1P complex ER demanosylation
   2 H2O + YLL048C_M9_misf_G2 => 2 D-mannose + YLL048C_M9_misf_G3  (endoplasmic reticulum)

16266. YLL048C M9 GPImisfoldII
   YLL048C_M9_misf_G3 => YLL048C_M9_misf_G4  (endoplasmic reticulum)

16267. YLL048C_M9_Survaliancecplx formation of misfoled protein_Yos9p_Hrd3p_Hrd1p_Usa1p_Der1p
   YLL048C_M9_misf_G4 => YLL048C_M9_misf_G5  (endoplasmic reticulum)

16268. YLL048C M9 cycle accumulation
   YLL048C_M9_misf => YLL048C_M9_misf2  (endoplasmic reticulum)

16269. YLL048C M9 cycle accumulation sec acc kar2p complex
   420 H2O + 420 ATP + YLL048C_M9_misf2 => 420 H+ + 420 phosphate + 420 ADP + YLL048C_M9_misfolding_acc  (endoplasmic reticulum)

16270. YLL051C signal peptide recognition
   YLL051C_peptide => YLL051C_translocate_1  (cytoplasm)

16271. YLL051C signal peptide recognition
   YLL051C_translocate_1 => YLL051C_translocate_2  (cytoplasm)

16272. Biding of YLL051C-SRPC-SRC to the translocator SEC61C SRCPC and SRC dissociation
   2 H2O + 2 GTP + YLL051C_translocate_2 => H+ + 2 phosphate + 2 GDP + YLL051C_translocate_3  (cytoplasm)

16273. Biding of YLL051C-SRPC-SRC to the translocator SEC61C alternative SRCPC and SRC dissociation
   2 H2O + 2 GTP + YLL051C_translocate_2 => H+ + 2 phosphate + 2 GDP + YLL051C_translocate_3  (cytoplasm)

16274. YLL051C_ERNG_NG_OSTC_complex ER N-glycosylation
   3 Glucose(3)Mannose(9)GlucoseNAc(2)-PP-dolichol + YLL051C => 3 dolichyl phosphate + YLL051C_G3M9  (endoplasmic reticulum)

16275. YLL051C_ERNG_FLI_NG_Cwh41p_complex ER Glycan trimming I
   3 H2O + YLL051C_G3M9 => 3 D-glucose + YLL051C_G2M9  (endoplasmic reticulum)

16276. YLL051C_ERNG_FLII_NG_Rot2p_complex ER Glycan trimming II
   3 H2O + YLL051C_G2M9 => 3 D-glucose + YLL051C_G1M9  (endoplasmic reticulum)

16277. YLL051C_ERNG_FLIII_NG_Rot2p_complex ER Glycan trimming III
   3 H2O + YLL051C_G1M9 => 3 D-glucose + YLL051C_M9  (endoplasmic reticulum)

16278. YLL051C_ERNG_FLIV_NG_Mns1p_complex ER demanosylation I
   3 H2O + YLL051C_M9 => 3 D-mannose + YLL051C_M8  (endoplasmic reticulum)

16279. YLL051C_M8_COPII_TransM_ERGL1B_sec_Sec12p_Sar1p_Sec23p_Sec24p_Bet1p_Bos1p_complex Pre budding complex forming for soluble proteins
   H2O + GTP + YLL051C_M8 => H+ + phosphate + GDP + YLL051C_M8_COP_coated  (endoplasmic reticulum)

16280. YLL051C M9 ERAD misfold sec Kar2p complex
   18 H2O + 18 ATP + YLL051C_M9 => 18 H+ + 18 phosphate + 18 ADP + YLL051C_M9_misf  (endoplasmic reticulum)

16281. YLL051C M9 ERAD2B
   YLL051C_M9_misf => YLL051C_M9_misf_G1  (endoplasmic reticulum)

16282. YLL051C_M9_ER demanosylation_s_ERAD3A_sec_Mns1p_complex
   3 H2O + YLL051C_M9_misf_G1 => 3 D-mannose + YLL051C_M9_misf_G2  (endoplasmic reticulum)

16283. YLL051C_M9_ERNG_FL_NG_Htm1p_Pdi1P complex ER demanosylation
   3 H2O + YLL051C_M9_misf_G2 => 3 D-mannose + YLL051C_M9_misf_G3  (endoplasmic reticulum)

16284. YLL051C M9 GPImisfoldII
   YLL051C_M9_misf_G3 => YLL051C_M9_misf_G4  (endoplasmic reticulum)

16285. YLL051C_M9_Survaliancecplx formation of misfoled protein_Yos9p_Hrd3p_Hrd1p_Usa1p_Der1p
   YLL051C_M9_misf_G4 => YLL051C_M9_misf_G5  (endoplasmic reticulum)

16286. YLL051C M9 cycle accumulation
   YLL051C_M9_misf => YLL051C_M9_misf2  (endoplasmic reticulum)

16287. YLL051C M9 cycle accumulation sec acc kar2p complex
   180 H2O + 180 ATP + YLL051C_M9_misf2 => 180 H+ + 180 phosphate + 180 ADP + YLL051C_M9_misfolding_acc  (endoplasmic reticulum)

16288. YLL052C_Post_translation_PSTA_sec_RAC_complex
   YLL052C_peptide => YLL052C_translocate_1  (cytoplasm)

16289. YLL052C_Post_translation_PSTA_sec_Ssa1_Ydj1_Snl1_complex
   H2O + ATP + YLL052C_translocate_1 => H+ + phosphate + ADP + YLL052C_translocate_2  (cytoplasm)

16290. YLL052C_Post_translation_PSTA_sec_SEC61SEC63C_complex
   YLL052C_translocate_2 => YLL052C_translocate_3  (cytoplasm)

16291. YLL053C signal peptide recognition
   YLL053C_peptide => YLL053C_translocate_1  (cytoplasm)

16292. YLL053C signal peptide recognition
   YLL053C_translocate_1 => YLL053C_translocate_2  (cytoplasm)

16293. Biding of YLL053C-SRPC-SRC to the translocator SEC61C SRCPC and SRC dissociation
   2 H2O + 2 GTP + YLL053C_translocate_2 => H+ + 2 phosphate + 2 GDP + YLL053C_translocate_3  (cytoplasm)

16294. Biding of YLL053C-SRPC-SRC to the translocator SEC61C alternative SRCPC and SRC dissociation
   2 H2O + 2 GTP + YLL053C_translocate_2 => H+ + 2 phosphate + 2 GDP + YLL053C_translocate_3  (cytoplasm)

16295. YLL057C folding into c
   YLL057C_peptide => YLL057C_folding  (cytoplasm)

16296. YLL057C Misfolding
   YLL057C_folding => YLL057C_misfolding  (cytoplasm)

16297. YLL057C Misfolding
   YLL057C_misfolding => YLL057C_subunit  (cytoplasm)

16298. r_YLL057C_subunit_degradation
   535 H2O + 535 ATP + YLL057C_subunit => 535 H+ + 535 phosphate + 28 L-glutamate + 2 L-methionine + 23 L-alanine + 18 L-glutamine + 535 ADP + 28 L-aspartate + 23 L-glycine + 22 L-arginine + 19 L-asparagine + 30 L-serine + L-cysteine + 19 L-histidine + 19 L-isoleucine + 27 L-proline + 21 L-threonine + 5 L-tryptophan + 16 L-tyrosine + 40 L-leucine + 26 L-lysine + 20 L-phenylalanine + 26 L-valine  (cytoplasm)

16299. YLL058W folding into c
   YLL058W_peptide => YLL058W_folding  (cytoplasm)

16300. YLL058W Misfolding
   YLL058W_folding => YLL058W_misfolding  (cytoplasm)

16301. YLL058W Misfolding
   YLL058W_misfolding => YLL058W_subunit  (cytoplasm)

16302. r_YLL058W_subunit_degradation
   747 H2O + 747 ATP + YLL058W_subunit => 747 H+ + 747 phosphate + 47 L-glutamate + 7 L-methionine + 35 L-alanine + 11 L-glutamine + 747 ADP + 25 L-aspartate + 41 L-glycine + 25 L-arginine + 33 L-asparagine + 46 L-serine + 11 L-cysteine + 6 L-histidine + 24 L-isoleucine + 28 L-proline + 28 L-threonine + 6 L-tryptophan + 19 L-tyrosine + 58 L-leucine + 46 L-lysine + 36 L-phenylalanine + 44 L-valine  (cytoplasm)

16303. YLL061W_Post_translation_PSTA_sec_RAC_complex
   YLL061W_peptide => YLL061W_translocate_1  (cytoplasm)

16304. YLL061W_Post_translation_PSTA_sec_Ssa1_Ydj1_Snl1_complex
   H2O + ATP + YLL061W_translocate_1 => H+ + phosphate + ADP + YLL061W_translocate_2  (cytoplasm)

16305. YLL061W_Post_translation_PSTA_sec_SEC61SEC63C_complex
   YLL061W_translocate_2 => YLL061W_translocate_3  (cytoplasm)

16306. YLL062C folding into c
   YLL062C_peptide => YLL062C_folding  (cytoplasm)

16307. YLL062C Misfolding
   YLL062C_folding => YLL062C_misfolding  (cytoplasm)

16308. YLL062C Misfolding
   YLL062C_misfolding => YLL062C_subunit  (cytoplasm)

16309. r_YLL062C_subunit_degradation
   421 H2O + 421 ATP + YLL062C_subunit => 421 H+ + 421 phosphate + 26 L-glutamate + 8 L-methionine + 15 L-alanine + 7 L-glutamine + 421 ADP + 17 L-aspartate + 23 L-glycine + 12 L-arginine + 21 L-asparagine + 23 L-serine + 4 L-cysteine + 8 L-histidine + 32 L-isoleucine + 17 L-proline + 16 L-threonine + 6 L-tryptophan + 12 L-tyrosine + 27 L-leucine + 21 L-lysine + 15 L-phenylalanine + 15 L-valine  (cytoplasm)

16310. YLR011W folding into c
   YLR011W_peptide => YLR011W_folding  (cytoplasm)

16311. YLR011W Misfolding
   YLR011W_folding => YLR011W_misfolding  (cytoplasm)

16312. YLR011W Misfolding
   YLR011W_misfolding => YLR011W_subunit  (cytoplasm)

16313. r_YLR011W_subunit_degradation
   248 H2O + 248 ATP + YLR011W_subunit => 248 H+ + 248 phosphate + 13 L-glutamate + 4 L-methionine + 13 L-alanine + 10 L-glutamine + 248 ADP + 11 L-aspartate + 12 L-glycine + 7 L-arginine + 8 L-asparagine + 10 L-serine + 3 L-cysteine + 5 L-histidine + 19 L-isoleucine + 10 L-proline + 6 L-threonine + 3 L-tryptophan + 7 L-tyrosine + 18 L-leucine + 13 L-lysine + L-phenylalanine + 19 L-valine  (cytoplasm)

16314. YLR017W folding into c
   YLR017W_peptide => YLR017W_folding  (cytoplasm)

16315. YLR017W Misfolding
   YLR017W_folding => YLR017W_misfolding  (cytoplasm)

16316. YLR017W Misfolding
   YLR017W_misfolding => YLR017W_subunit  (cytoplasm)

16317. r_YLR017W_subunit_degradation
   438 H2O + 438 ATP + YLR017W_subunit => 438 H+ + 438 phosphate + 23 L-glutamate + 15 L-methionine + 19 L-alanine + 9 L-glutamine + 438 ADP + 11 L-aspartate + 22 L-glycine + 15 L-arginine + 19 L-asparagine + 25 L-serine + 6 L-cysteine + 11 L-histidine + 24 L-isoleucine + 22 L-proline + 21 L-threonine + 3 L-tryptophan + 11 L-tyrosine + 24 L-leucine + 20 L-lysine + 17 L-phenylalanine + 21 L-valine  (cytoplasm)

16318. YLR020C signal peptide recognition
   YLR020C_peptide => YLR020C_translocate_1  (cytoplasm)

16319. YLR020C signal peptide recognition
   YLR020C_translocate_1 => YLR020C_translocate_2  (cytoplasm)

16320. Biding of YLR020C-SRPC-SRC to the translocator SEC61C SRCPC and SRC dissociation
   2 H2O + 2 GTP + YLR020C_translocate_2 => H+ + 2 phosphate + 2 GDP + YLR020C_translocate_3  (cytoplasm)

16321. Biding of YLR020C-SRPC-SRC to the translocator SEC61C alternative SRCPC and SRC dissociation
   2 H2O + 2 GTP + YLR020C_translocate_2 => H+ + 2 phosphate + 2 GDP + YLR020C_translocate_3  (cytoplasm)

16322. YLR027C folding into c
   YLR027C_peptide => YLR027C_folding  (cytoplasm)

16323. YLR027C Misfolding
   YLR027C_folding => YLR027C_misfolding  (cytoplasm)

16324. YLR027C Misfolding
   YLR027C_misfolding => YLR027C_subunit  (cytoplasm)

16325. r_YLR027C_subunit_degradation
   543 H2O + 543 ATP + YLR027C_subunit => 543 H+ + 543 phosphate + 19 L-glutamate + 9 L-methionine + 42 L-alanine + 19 L-glutamine + 543 ADP + 20 L-aspartate + 28 L-glycine + 13 L-arginine + 20 L-asparagine + 29 L-serine + 4 L-cysteine + 13 L-histidine + 24 L-isoleucine + 18 L-proline + 27 L-threonine + 6 L-tryptophan + 14 L-tyrosine + 38 L-leucine + 29 L-lysine + 19 L-phenylalanine + 28 L-valine  (cytoplasm)

16326. YLR028C folding into c
   YLR028C_peptide => YLR028C_folding  (cytoplasm)

16327. YLR028C Misfolding
   YLR028C_folding => YLR028C_misfolding  (cytoplasm)

16328. YLR028C Misfolding
   YLR028C_misfolding => YLR028C_subunit  (cytoplasm)

16329. r_YLR028C_subunit_degradation
   768 H2O + 768 ATP + YLR028C_subunit => 768 H+ + 768 phosphate + 35 L-glutamate + 10 L-methionine + 55 L-alanine + 24 L-glutamine + 768 ADP + 38 L-aspartate + 37 L-glycine + 25 L-arginine + 29 L-asparagine + 40 L-serine + 7 L-cysteine + 12 L-histidine + 33 L-isoleucine + 27 L-proline + 25 L-threonine + 5 L-tryptophan + 19 L-tyrosine + 53 L-leucine + 42 L-lysine + 25 L-phenylalanine + 51 L-valine  (cytoplasm)

16330. YLR038C_Post_translation_PSTA_sec_RAC_complex
   YLR038C_peptide => YLR038C_translocate_1  (cytoplasm)

16331. YLR038C_Post_translation_PSTA_sec_Ssa1_Ydj1_Snl1_complex
   H2O + ATP + YLR038C_translocate_1 => H+ + phosphate + ADP + YLR038C_translocate_2  (cytoplasm)

16332. YLR038C_Post_translation_PSTA_sec_SEC61SEC63C_complex
   YLR038C_translocate_2 => YLR038C_translocate_3  (cytoplasm)

16333. YLR043C_Post_translation_PSTA_sec_RAC_complex
   YLR043C_peptide => YLR043C_translocate_1  (cytoplasm)

16334. YLR043C_Post_translation_PSTA_sec_Ssa1_Ydj1_Snl1_complex
   H2O + ATP + YLR043C_translocate_1 => H+ + phosphate + ADP + YLR043C_translocate_2  (cytoplasm)

16335. YLR043C_Post_translation_PSTA_sec_SEC61SEC63C_complex
   YLR043C_translocate_2 => YLR043C_translocate_3  (cytoplasm)

16336. YLR044C folding into c
   YLR044C_peptide => YLR044C_folding  (cytoplasm)

16337. YLR044C Misfolding
   YLR044C_folding => YLR044C_misfolding  (cytoplasm)

16338. YLR044C Misfolding
   YLR044C_misfolding => YLR044C_subunit  (cytoplasm)

16339. r_YLR044C_subunit_degradation
   731 H2O + 731 ATP + YLR044C_subunit => 731 H+ + 731 phosphate + 30 L-glutamate + 14 L-methionine + 54 L-alanine + 22 L-glutamine + 731 ADP + 29 L-aspartate + 42 L-glycine + 15 L-arginine + 29 L-asparagine + 30 L-serine + 4 L-cysteine + 12 L-histidine + 37 L-isoleucine + 26 L-proline + 44 L-threonine + 7 L-tryptophan + 17 L-tyrosine + 54 L-leucine + 35 L-lysine + 23 L-phenylalanine + 40 L-valine  (cytoplasm)

16340. YLR047C_Post_translation_PSTA_sec_RAC_complex
   YLR047C_peptide => YLR047C_translocate_1  (cytoplasm)

16341. YLR047C_Post_translation_PSTA_sec_Ssa1_Ydj1_Snl1_complex
   H2O + ATP + YLR047C_translocate_1 => H+ + phosphate + ADP + YLR047C_translocate_2  (cytoplasm)

16342. YLR047C_Post_translation_PSTA_sec_SEC61SEC63C_complex
   YLR047C_translocate_2 => YLR047C_translocate_3  (cytoplasm)

16343. YLR047C_ERNG_NG_OSTC_complex ER N-glycosylation
   3 Glucose(3)Mannose(9)GlucoseNAc(2)-PP-dolichol + YLR047C => 3 dolichyl phosphate + YLR047C_G3M9  (endoplasmic reticulum)

16344. YLR047C_ERNG_FLI_NG_Cwh41p_complex ER Glycan trimming I
   3 H2O + YLR047C_G3M9 => 3 D-glucose + YLR047C_G2M9  (endoplasmic reticulum)

16345. YLR047C_ERNG_FLII_NG_Rot2p_complex ER Glycan trimming II
   3 H2O + YLR047C_G2M9 => 3 D-glucose + YLR047C_G1M9  (endoplasmic reticulum)

16346. YLR047C_ERNG_FLIII_NG_Rot2p_complex ER Glycan trimming III
   3 H2O + YLR047C_G1M9 => 3 D-glucose + YLR047C_M9  (endoplasmic reticulum)

16347. YLR047C_ERNG_FLIV_NG_Mns1p_complex ER demanosylation I
   3 H2O + YLR047C_M9 => 3 D-mannose + YLR047C_M8  (endoplasmic reticulum)

16348. YLR047C_M8_COPII_TransM_ERGL1B_sec_Sec12p_Sar1p_Sec23p_Sec24p_Bet1p_Bos1p_complex Pre budding complex forming for soluble proteins
   H2O + GTP + YLR047C_M8 => H+ + phosphate + GDP + YLR047C_M8_COP_coated  (endoplasmic reticulum)

16349. YLR047C M9 ERAD misfold sec Kar2p complex
   17 H2O + 17 ATP + YLR047C_M9 => 17 H+ + 17 phosphate + 17 ADP + YLR047C_M9_misf  (endoplasmic reticulum)

16350. YLR047C M9 ERAD2B
   YLR047C_M9_misf => YLR047C_M9_misf_G1  (endoplasmic reticulum)

16351. YLR047C_M9_ER demanosylation_s_ERAD3A_sec_Mns1p_complex
   3 H2O + YLR047C_M9_misf_G1 => 3 D-mannose + YLR047C_M9_misf_G2  (endoplasmic reticulum)

16352. YLR047C_M9_ERNG_FL_NG_Htm1p_Pdi1P complex ER demanosylation
   3 H2O + YLR047C_M9_misf_G2 => 3 D-mannose + YLR047C_M9_misf_G3  (endoplasmic reticulum)

16353. YLR047C M9 GPImisfoldII
   YLR047C_M9_misf_G3 => YLR047C_M9_misf_G4  (endoplasmic reticulum)

16354. YLR047C_M9_Survaliancecplx formation of misfoled protein_Yos9p_Hrd3p_Hrd1p_Usa1p_Der1p
   YLR047C_M9_misf_G4 => YLR047C_M9_misf_G5  (endoplasmic reticulum)

16355. YLR047C M9 cycle accumulation
   YLR047C_M9_misf => YLR047C_M9_misf2  (endoplasmic reticulum)